Cardiolipin Biosynthesis CL(18:1(9Z)/22:5(4Z,7Z,10Z,13Z,16Z)/18:4(6Z,9Z,12Z,15Z)/22:5(7Z,10Z,13Z,16Z,19Z)) (SMP0293445, PW299071)

Organism: Mus musculus
Category: Metabolite Pathway / Metabolic
Propagated by homology from PW217693

Description:
Cardiolipin (CL) is an important component of the inner mitochondrial membrane where it constitutes about 20% of the total lipid composition. It is essential for the optimal function of numerous enzymes that are involved in mitochondrial energy metabolism (Wikipedia). Cardiolipin biosynthesis occurs mainly in the mitochondria, but there also exists an alternative synthesis route for CDP-diacylglycerol that takes place in the endoplasmic reticulum. This second route may supplement this pathway. All membrane-localized enzymes are coloured dark green in the image. First, dihydroxyacetone phosphate (or glycerone phosphate) from glycolysis is used by the cytosolic enzyme glycerol-3-phosphate dehydrogenase [NAD(+)] to synthesize sn-glycerol 3-phosphate. Second, the mitochondrial outer membrane enzyme glycerol-3-phosphate acyltransferase esterifies an acyl-group to the sn-1 position of sn-glycerol 3-phosphate to form 1-acyl-sn-glycerol 3-phosphate (lysophosphatidic acid or LPA). Third, the enzyme 1-acyl-sn-glycerol-3-phosphate acyltransferase converts LPA into phosphatidic acid (PA or 1,2-diacyl-sn-glycerol 3-phosphate) by esterifying an acyl-group to the sn-2 position of the glycerol backbone. PA is then transferred to the inner mitochondrial membrane to continue cardiolipin synthesis. Fourth, magnesium-dependent phosphatidate cytidylyltransferase catalyzes the conversion of PA into CDP-diacylglycerol. Fifth, CDP-diacylglycerol--glycerol-3-phosphate 3-phosphatidyltransferase synthesizes phosphatidylglycerophosphate (PGP). Sixth, phosphatidylglycerophosphatase and protein-tyrosine phosphatase dephosphorylates PGP to form phosphatidylglycerol (PG). Last, cardiolipin synthase catalyzes the synthesis of cardiolipin by transferring a phosphatidyl group from a second CDP-diacylglycerol to PG. It requires a divalent metal cation cofactor.

Reactions among these elements:
1. Dihydroxyacetone phosphate + NADH => Glycerol 3-phosphate + NAD; catalysed by Glycerol-3-phosphate dehydrogenase [NAD(+)], cytoplasmic (Gpd1)
2. Oleoyl-CoA + Glycerol 3-phosphate => Coenzyme A + LysoPA(18:1(9Z)/0:0); catalysed by Glycerol-3-phosphate acyltransferase (Gpam), glycerol-3-phosphate acyltransferase
3. LysoPA(18:1(9Z)/0:0) + Osbondoyl-CoA => PA(18:1(9Z)/22:5(4Z,7Z,10Z,13Z,16Z)) + Coenzyme A; catalysed by 1-Acyl-sn-glycerol-3-phosphate acyltransferase epsilon (Agpat5)
4. Cytidine triphosphate + PA(18:1(9Z)/22:5(4Z,7Z,10Z,13Z,16Z)) => Pyrophosphate + CDP-DG(18:1(9Z)/22:5(4Z,7Z,10Z,13Z,16Z)); catalysed by Phosphatidate cytidylyltransferase 2 (Cds2)
5. CDP-DG(18:1(9Z)/22:5(4Z,7Z,10Z,13Z,16Z)) + Glycerol 3-phosphate => PGP(18:1(9Z)/22:5(4Z,7Z,10Z,13Z,16Z)) + Cytidine monophosphate; catalysed by CDP-diacylglycerol--glycerol-3-phosphate 3-phosphatidyltransferase, mitochondrial (Pgs1)

Proteins:
Glycerol-3-phosphate dehydrogenase [NAD(+)], cytoplasmic (Gpd1, P13707); Glycerol-3-phosphate dehydrogenase [NAD(+)], cytoplasmic (Gpd1, Q5DTS5); 1-Acyl-sn-glycerol-3-phosphate acyltransferase epsilon (Agpat5, Q9D1E8); 1-acyl-sn-glycerol-3-phosphate acyltransferase epsilon (Agpat5, Q8CGN6); Phosphatidate cytidylyltransferase 2 (Cds2, Q99L43); Phosphatidate cytidylyltransferase 2 (Cds2, Q6NSU1); CDP-diacylglycerol--glycerol-3-phosphate 3-phosphatidyltransferase, mitochondrial (Pgs1, Q8BHF7); CDP-diacylglycerol--glycerol-3-phosphate 3-phosphatidyltransferase, mitochondrial (Pgs1, Q8R4R7); Phosphatidylglycerophosphatase and protein-tyrosine phosphatase 1 (Ptpmt1, Q66GT5); Phosphatidylglycerophosphatase and protein-tyrosine phosphatase 1 (Ptpmt1, Q9D622); Glycerol-3-phosphate acyltransferase

Genes in the diagram:
Gpam

Metabolites:
CDP-DG(18:1(9Z)/22:5(4Z,7Z,10Z,13Z,16Z)); Coenzyme A; Cytidine monophosphate; Cytidine triphosphate; Dihydroxyacetone phosphate; Glycerol 3-phosphate; Hydrogen Ion; LysoPA(18:1(9Z)/0:0); NAD; NADH; Oleoyl-CoA; Osbondoyl-CoA; PA(18:1(9Z)/22:5(4Z,7Z,10Z,13Z,16Z)); PG(16:0/16:0); PGP(18:1(9Z)/22:5(4Z,7Z,10Z,13Z,16Z)); Phosphate; Pyrophosphate; Water

References:
PMID 3027100, PMID 3755721, PMID 3015943, PMID 1721057, PMID 16682971, PMID 16141072